One subsystem of 1383068.3 (emmamglass/PATHGENN), a genome-scale metabolic model of Campylobacter jejuni subsp. jejuni 00-2544: 5 reactions and 1 gene.
The model file names no subsystems; reactions are grouped by the subsystem or pathway that their identifiers have in BiGG, VMH, KEGG or MetaCyc, so a group may be only a fragment of its pathway.
Identifiers like xba:C7S18_18470 are KEGG genes, often of other species, which seem to stand in for this genome's matching genes.

- trans-4-Carboxymethylenebut-2-en-4-olide + H2O <=> Maleylacetate + H+ in the cytosol. 4-carboxymethylenebut-2-en-4-olide lactonohydrolase (EC 3.1.1.45), encoded by xba:C7S18_18470.
- 4-Carboxymethylenebut-2-en-4-olide + H2O <=> H+ + Maleylacetate in the cytosol. 4-Carboxymethylenebut-2-en-4-olide lactonohydrolase (EC 3.1.1.45), encoded by xba:C7S18_18470.
- 2,5-Dichloro-carboxymethylenebut-2-en-4-olide + H2O => 2,5-Dichloro-4-oxohex-2-enedioate + H+ in the cytosol. 4-carboxymethylenebut-2-en-4-olide lactonohydrolase (EC 3.1.1.45), encoded by xba:C7S18_18470.
- 2,3,5-Trichlorodienelactone + H2O => 2,3,5-Trichloromaleylacetate + H+ in the cytosol. 2,3,5-trichlorodienelactone lactonohydrolase (EC 3.1.1.45), encoded by xba:C7S18_18470.
- Protoanemonin + H2O <=> cis-Acetylacrylate + H+ in the cytosol. Protoanemonin lactonohydrolase (EC 3.1.1.45), encoded by xba:C7S18_18470.

Subsystem: Chlorocyclohexane and chlorobenzene degradation